One subsystem of gapseq_com (YunliEricHsieh/IMIC), a genome-scale metabolic model of an organism or community that the file does not name: 10 reactions and 12 genes.
The model file names no subsystems; reactions are grouped by the subsystem or pathway that their identifiers have in BiGG, VMH, KEGG or MetaCyc, so a group may be only a fragment of its pathway.

1. Benzaldehyde:NAD+ oxidoreductase
   Benzaldehyde-c0 + NAD-c0 + H2O-c0 -> 2 H+-c0 + NADH-c0 + Benzoate-c0  (c 8)
   Genes: HLX50_19120

2. Benzaldehyde:NAD+ oxidoreductase
   2 H+-c0 + NADH-c0 + Benzoate-c0 -> Benzaldehyde-c0 + NAD-c0 + H2O-c0  (c 8)
   Genes: HLX50_04535

3. Gentisate aldehyde:NAD+ oxidoreductase
   Gentisate aldehyde-c0 + NAD-c0 + H2O-c0 -> 2 H+-c0 + NADH-c0 + Gentisate-c0  (c 8)
   Genes: HLX50_22310

4. Gentisate aldehyde:NAD+ oxidoreductase
   2 H+-c0 + NADH-c0 + Gentisate-c0 -> Gentisate aldehyde-c0 + NAD-c0 + H2O-c0  (c 8)
   Genes: HLX50_08060

5. 4-Hydroxyphenylacetaldehyde:NAD+ oxidoreductase
   4-Hydroxyphenylacetaldehyde-c0 + NAD-c0 + H2O-c0 -> 2 H+-c0 + NADH-c0 + 4-Hydroxyphenylacetate-c0  (c 8)
   Genes: HLX50_20500

6. 4-Hydroxyphenylacetaldehyde:NAD+ oxidoreductase
   2 H+-c0 + NADH-c0 + 4-Hydroxyphenylacetate-c0 -> 4-Hydroxyphenylacetaldehyde-c0 + NAD-c0 + H2O-c0  (c 8)
   Genes: HLX50_12595 or HLX50_12600

7. 3,4-Dihydroxyphenylacetaldehyde:NAD+ oxidoreductase
   Protocatechuatealdehyde-c0 + NAD-c0 + H2O-c0 -> 2 H+-c0 + NADH-c0 + Homoprotocatechuate-c0  (c 8)
   Genes: HLX50_08055

8. 3,4-Dihydroxyphenylacetaldehyde:NAD+ oxidoreductase
   2 H+-c0 + NADH-c0 + Homoprotocatechuate-c0 -> Protocatechuatealdehyde-c0 + NAD-c0 + H2O-c0  (c 8)
   Genes: HLX50_08110

9. p-cumic aldehyde:NAD+ oxidoreductase
   Cuminaldehyde-c0 + NAD-c0 + H2O-c0 -> 2 H+-c0 + NADH-c0 + p-Cumate-c0  (c 8)
   Genes: HLX50_06435

10. p-cumic aldehyde:NAD+ oxidoreductase
   2 H+-c0 + NADH-c0 + p-Cumate-c0 -> Cuminaldehyde-c0 + NAD-c0 + H2O-c0  (c 8)
   Genes: HLX50_09540 or HLX50_09810

Genes: HLX50_19120, HLX50_22310, HLX50_20500, HLX50_08055, HLX50_06435, HLX50_04535, HLX50_08060, HLX50_12595, HLX50_12600, HLX50_08110, HLX50_09540, HLX50_09810

Subsystem: p-cymene degradation to p-cumate